blankName (saracardoso/Metabolic_Models): Beta oxidation of even-chain fatty acids (peroxisomal)
Organism: Homo sapiens
50 reactions and 9 genes.

- 12,15,18,21-tetracosatetraenoyl-CoA + 11 CoA + 11 H2O + 11 NAD+ + 7 O2 => 12 acetyl-CoA + 11 H+ + 7 H2O2 + 11 NADH in the peroxisome. MAR03053, no gene assigned. Closed in the default model.
- (9Z,12Z,15Z,18Z,21Z)-tetracosapentaenoyl-CoA + 11 CoA + 11 H2O + 11 NAD+ + 6 O2 => 12 acetyl-CoA + 11 H+ + 6 H2O2 + 11 NADH in the peroxisome. MAR03054, no gene assigned. Closed in the default model.
- (9Z,12Z,15Z,18Z)-tetracosatetraenoyl-CoA + 11 CoA + 11 H2O + 11 NAD+ + 11 O2 => 12 acetyl-CoA + 3 H+ + 11 H2O2 + 11 NADH in the peroxisome. MAR03055, no gene assigned. Closed in the default model.
- hexacosanoyl-CoA + O2 => (2E)-hexacosenoyl-CoA + H2O2 in the peroxisome. MAR03057 (EC 1.3.3.6), encoded by ACOX3 or ACOX1. PMID 7876265, 17458872.
- (2E)-hexacosenoyl-CoA + H2O => 3-hydroxyhexacosanoyl-CoA in the peroxisome. MAR03058 (EC 4.2.1.17), encoded by HADHA and EHHADH and ECI1 and ECI2. PMID 16385454, 8902629, 9089413.
- 3-hydroxyhexacosanoyl-CoA + NAD+ => 3-oxohexacosanoyl-CoA + H+ + NADH in the peroxisome. MAR03059 (EC 1.1.1.35, 1.1.1.211), encoded by ACAA1 and EHHADH and HSD17B4. PMID 16385454, 8902629, 9089413.
- 3-oxohexacosanoyl-CoA + CoA => acetyl-CoA + tetracosanoyl-CoA in the peroxisome. MAR03060 (EC 2.3.1.16), encoded by ACAA1 and MYO5B. PMID 1679347.
- O2 + tetracosanoyl-CoA => (2E)-tetracosenoyl-CoA + H2O2 in the peroxisome. MAR03062 (EC 1.3.3.6), encoded by ACOX3 or ACOX1.
- (2E)-tetracosenoyl-CoA + H2O => 3-hydroxytetracosanoyl-CoA in the peroxisome. MAR03063 (EC 4.2.1.17), encoded by HADHA and EHHADH and ECI1 and ECI2.
- 3-hydroxytetracosanoyl-CoA + NAD+ => 3-oxotetracosanoyl-CoA + H+ + NADH in the peroxisome. MAR03064 (EC 1.1.1.35, 1.1.1.211), encoded by ACAA1 and EHHADH and HSD17B4.
- 3-oxotetracosanoyl-CoA + CoA => acetyl-CoA + docosanoyl-CoA in the peroxisome. MAR03065 (EC 2.3.1.16), encoded by ACAA1 and MYO5B.
- docosanoyl-CoA + O2 => (2E)-docosenoyl-CoA + H2O2 in the peroxisome. MAR03066 (EC 1.3.3.6), encoded by ACOX3 or ACOX1.
- (2E)-docosenoyl-CoA + H2O => 3-hydroxydocosanoyl-CoA in the peroxisome. MAR03067 (EC 4.2.1.17), encoded by HADHA and EHHADH and ECI1 and ECI2.
- 3-hydroxydocosanoyl-CoA + NAD+ => 3-oxodocosanoyl-CoA + H+ + NADH in the peroxisome. MAR03068 (EC 1.1.1.35, 1.1.1.211), encoded by ACAA1 and EHHADH and HSD17B4.
- 3-oxodocosanoyl-CoA + CoA => acetyl-CoA + eicosanoyl-CoA in the peroxisome. MAR03069 (EC 2.3.1.16), encoded by ACAA1 and MYO5B.
- eicosanoyl-CoA + O2 => (2E)-eicosenoyl-CoA + H2O2 in the peroxisome. MAR03070 (EC 1.3.3.6), encoded by ACOX3 or ACOX1.
- (2E)-eicosenoyl-CoA + H2O => 3-hydroxyeicosanoyl-CoA in the peroxisome. MAR03071 (EC 4.2.1.17), encoded by HADHA and EHHADH and ECI1 and ECI2.
- 3-hydroxyeicosanoyl-CoA + NAD+ => 3-oxoeicosanoyl-CoA + H+ + NADH in the peroxisome. MAR03072 (EC 1.1.1.35, 1.1.1.211), encoded by ACAA1 and EHHADH and HSD17B4.
- 3-oxoeicosanoyl-CoA + CoA => acetyl-CoA + stearoyl-CoA in the peroxisome. MAR03073 (EC 2.3.1.16), encoded by ACAA1 and MYO5B.
- O2 + stearoyl-CoA => (2E)-octadecenoyl-CoA + H2O2 in the peroxisome. MAR03074 (EC 1.3.3.6), encoded by ACOX3 or ACOX1.
- (2E)-octadecenoyl-CoA + H2O => 3-hydroxyoctadecanoyl-CoA in the peroxisome. MAR03075 (EC 4.2.1.17), encoded by HADHA and EHHADH and ECI1 and ECI2.
- 3-hydroxyoctadecanoyl-CoA + NAD+ => 3-oxooctadecanoyl-CoA + H+ + NADH in the peroxisome. MAR03076 (EC 1.1.1.35, 1.1.1.211), encoded by ACAA1 and EHHADH and HSD17B4.
- 3-oxooctadecanoyl-CoA + CoA => acetyl-CoA + palmitoyl-CoA in the peroxisome. MAR03077 (EC 2.3.1.16), encoded by ACAA1 and MYO5B.
- O2 + palmitoyl-CoA => (2E)-hexadecenoyl-CoA + H2O2 in the peroxisome. MAR03078 (EC 1.3.3.6), encoded by ACOX3 or ACOX1. PMID 17603022, 6240978, 7876265. Closed in the default model.
- (2E)-hexadecenoyl-CoA + H2O => (S)-3-hydroxyhexadecanoyl-CoA in the peroxisome. MAR03079 (EC 4.2.1.17), encoded by HADHA and EHHADH and ECI1 and ECI2. PMID 8012501, 8188243.
- (S)-3-hydroxyhexadecanoyl-CoA + NAD+ => 3-oxopalmitoyl-CoA + H+ + NADH in the peroxisome. MAR03080 (EC 1.1.1.35, 1.1.1.211), encoded by ACAA1 and EHHADH and HSD17B4. PMID 10231530, 10329704, 1550553, 1651711, 7150615, 8188243, 8687463, 9553139.
- 3-oxopalmitoyl-CoA + CoA => acetyl-CoA + myristoyl-CoA in the peroxisome. MAR03081 (EC 2.3.1.16), encoded by ACAA1 and MYO5B. PMID 10706581, 1121274, 1679347, 3194209, 6378901, 8241273.
- myristoyl-CoA + O2 => (2E)-tetradecenoyl-CoA + H2O2 in the peroxisome. MAR03082 (EC 1.3.3.6), encoded by ACOX3 or ACOX1. PMID 17603022, 6240978, 7876265.
- (2E)-tetradecenoyl-CoA + H2O => (S)-3-hydroxytetradecanoyl-CoA in the peroxisome. MAR03083 (EC 4.2.1.17), encoded by HADHA and EHHADH and ECI1 and ECI2. PMID 8012501, 8188243.
- (S)-3-hydroxytetradecanoyl-CoA + NAD+ => 3-oxotetradecanoyl-CoA + H+ + NADH in the peroxisome. MAR03084 (EC 1.1.1.35, 1.1.1.211), encoded by ACAA1 and EHHADH and HSD17B4. PMID 10231530, 10329704, 1550553, 1651711, 7150615, 8188243, 8687463, 9553139.
- 3-oxotetradecanoyl-CoA + CoA => acetyl-CoA + lauroyl-CoA in the peroxisome. MAR03085 (EC 2.3.1.16), encoded by ACAA1 and MYO5B. PMID 1121274, 1679347, 3194209, 6378901, 8241273.
- lauroyl-CoA + O2 => (2E)-dodecenoyl-CoA + H2O2 in the peroxisome. MAR03086 (EC 1.3.3.6), encoded by ACOX3 or ACOX1. PMID 17603022, 6240978, 7876265. Closed in the default model.
- (2E)-dodecenoyl-CoA + H2O => (S)-3-hydroxydodecanoyl-CoA in the peroxisome. MAR03087 (EC 4.2.1.17), encoded by HADHA and EHHADH and ECI1 and ECI2. PMID 8012501, 8188243.
- (S)-3-hydroxydodecanoyl-CoA + NAD+ => 3-oxododecanoyl-CoA + H+ + NADH in the peroxisome. MAR03088 (EC 1.1.1.35, 1.1.1.211), encoded by ACAA1 and EHHADH and HSD17B4. PMID 10231530, 10329704, 1550553, 1651711, 7150615, 8188243, 8687463, 9553139.
- 3-oxododecanoyl-CoA + CoA => acetyl-CoA + decanoyl-CoA in the peroxisome. MAR03089 (EC 2.3.1.16), encoded by ACAA1 and MYO5B. PMID 1121274, 1679347, 3194209, 6378901, 8241273.
- decanoyl-CoA + O2 => (2E)-decenoyl-CoA + H2O2 in the peroxisome. MAR03090 (EC 1.3.3.6), encoded by ACOX3 or ACOX1. PMID 17603022, 6240978, 7876265. Closed in the default model.
- (2E)-decenoyl-CoA + H2O => (S)-hydroxydecanoyl-CoA in the peroxisome. MAR03091 (EC 4.2.1.17), encoded by HADHA and EHHADH and ECI1 and ECI2. PMID 8012501, 8188243.
- (S)-hydroxydecanoyl-CoA + NAD+ => 3-oxodecanoyl-CoA + H+ + NADH in the peroxisome. MAR03092 (EC 1.1.1.35, 1.1.1.211), encoded by ACAA1 and EHHADH and HSD17B4. PMID 10231530, 10329704, 1550553, 1651711, 7150615, 8188243, 8687463, 9553139.
- 3-oxodecanoyl-CoA + CoA => acetyl-CoA + octanoyl-CoA in the peroxisome. MAR03093 (EC 2.3.1.16), encoded by ACAA1 and MYO5B. PMID 1121274, 1679347, 3194209, 6378901, 8241273.
- O2 + octanoyl-CoA => (2E)-octenoyl-CoA + H2O2 in the peroxisome. MAR03094 (EC 1.3.3.6), encoded by ACOX3 or ACOX1. PMID 13295225, 3597357.
- (2E)-octenoyl-CoA + H2O => (S)-hydroxyoctanoyl-CoA in the peroxisome. MAR03095 (EC 4.2.1.17), encoded by HADHA and EHHADH and ECI1 and ECI2. PMID 8012501, 8188243, 13295248.
- (S)-hydroxyoctanoyl-CoA + NAD+ => 3-oxooctanoyl-CoA + H+ + NADH in the peroxisome. MAR03096 (EC 1.1.1.35, 1.1.1.211), encoded by ACAA1 and EHHADH and HSD17B4. PMID 10231530, 10329704, 1550553, 1651711, 7150615, 8188243, 8687463, 9553139, 8687463.
- 3-oxooctanoyl-CoA + CoA => acetyl-CoA + hexanoyl-CoA in the peroxisome. MAR03097 (EC 2.3.1.16), encoded by ACAA1 and MYO5B. PMID 1121274, 1679347, 3194209, 6378901, 8241273, 1550553.
- hexanoyl-CoA + O2 => (2E)-hexenoyl-CoA + H2O2 in the peroxisome. MAR03098 (EC 1.3.3.6), encoded by ACOX3 or ACOX1. PMID 13295225, 3597357.
- (2E)-hexenoyl-CoA + H2O => (S)-hydroxyhexanoyl-CoA in the peroxisome. MAR03099 (EC 4.2.1.17), encoded by HADHA and EHHADH and ECI1 and ECI2. PMID 8012501, 8188243.
- (S)-hydroxyhexanoyl-CoA + NAD+ => 3-oxohexanoyl-CoA + H+ + NADH in the peroxisome. MAR03100 (EC 1.1.1.35, 1.1.1.211), encoded by ACAA1 and EHHADH and HSD17B4. PMID 10231530, 10329704, 1550553, 1651711, 7150615, 8188243, 8687463, 9553139, 8687463.
- 3-oxohexanoyl-CoA + CoA => acetyl-CoA + butyryl-CoA in the peroxisome. MAR03101 (EC 2.3.1.16), encoded by ACAA1 and MYO5B. PMID 10806397, 1121274, 1679347, 1735445, 1979337, 2048733, 3194209, 6378901, 8241273, 1550553.
- butyryl-CoA + O2 => crotonyl-CoA + H2O2 in the peroxisome. MAR03102 (EC 1.3.3.6), encoded by ACOX3 or ACOX1. PMID 13295225, 3597357.
- crotonyl-CoA + H2O => (S)-3-hydroxybutyryl-CoA in the peroxisome. MAR03103 (EC 4.2.1.17), encoded by HADHA and EHHADH and ECI1 and ECI2. PMID 1735445, 8012501, 8188243, 13295248.
- (S)-3-hydroxybutyryl-CoA + NAD+ => acetoacetyl-CoA + H+ + NADH in the peroxisome. MAR03104 (EC 1.1.1.35, 1.1.1.211), encoded by ACAA1 and EHHADH and HSD17B4. PMID 10231530, 10329704, 1651711, 1735445, 6773478, 7150615, 8188243, 8687463, 9553139, 8687463, 10231530.